Nitrogen metabolism in Bacillus cereus HuB5 5
Subsystem of AGORA2 Bacillus cereus HuB5 5, a genome-scale metabolic model of Bacillus cereus HuB5 5, version 2.01. It holds 6 reactions and 5 genes.

1. carbamate hydro-lyase (CBMTHL), EC 4.2.1.104
   Cyanate + H2O -> Carbamate  (cytosol)
   Genes: IGO_RS24105 or WP_001081568.1
   MetaNetX MNXR17227

2. carbamate hydro-lyase (CBMTHL2), EC 4.2.1.104
   Carbamate + 2 H+ <-> CO2 + Ammonium  (cytosol)
   Genes: WP_001081568.1 or IGO_RS24105
   MetaNetX MNXR81877

3. Cyanate C-N-lyase (CYNTCNL)
   Cyanate + H+ + Bicarbonate <-> Carbamate + CO2  (cytosol)
   Genes: IGO_RS24105 or WP_001081568.1

4. NADH:hydroxylamine oxidoreductase (HAMNOR)
   H2O + NAD+ + Ammonium <-> 2 H+ + Hydroxylamine + NADH  (cytosol)
   Genes: WP_002093521.1 or IGO_RS15745

5. nitric oxide dioxygenase (NODOx), EC 1.14.12.17
   NADH + 2 Nitric oxide + 2 O2 -> H+ + NAD+ + 2 Nitrate  (cytosol)
   Genes: 1053212.3.1289_87.peg
   MetaNetX MNXR3849

6. nitric oxide dioxygenase (NODOy), EC 1.14.12.17
   NADPH + 2 Nitric oxide + 2 O2 -> H+ + NADP+ + 2 Nitrate  (cytosol)
   Genes: 1053212.3.1289_87.peg
   MetaNetX MNXR3850

Genes: IGO_RS24105, WP_001081568.1, WP_002093521.1, IGO_RS15745, 1053212.3.1289_87.peg